# Phosphotransferase system (PTS) - Burkholderia pseudomallei TSV202
KEGG pathway but02060
Organism: Burkholderia pseudomallei TSV202 (Prokaryotes > Bacteria > Betaproteobacteria > Burkholderia)
Derived from the reference map by orthology, which does not show that the pathway is active here.
Class: Environmental Information Processing > Membrane transport

The phosphoenolpyruvate (PEP)-dependent phosphotransferase system (PTS) is a major mechanism used by bacteria for uptake of carbohydrates, particularly hexoses, hexitols, and disaccharides, where the source of energy is from PEP. The PTS consists of two general components, enzyme I (EI) and histidine phosphocarrier protein (HPr), and of membrane-bound sugar specific permeases (enzymes II). Each enzyme II (EII) complex consists of one or two hydrophobic integral membrane domains (domains C and D) and two hydrophilic domains (domains A and B). EII complexes may exist as distinct proteins or as a single multidomain protein. The PTS catalyzes the uptake of carbohydrates and their conversion into their respective phosphoesters during transport. There are four successive phosphoryl transfers in the PTS. Initial autophosphorylation of EI, using PEP as a substrate, is followed by transfer of the phosphoryl group from EI to HPr. EIIA catalyzes the self-phosphoryl transfer from HPr after which the phosphoryl group is transferred to histidine or cysteine residues of EIIB. The sugar is transported through the membrane-bound EIIC and is phosphorylated by the appropriate sugar-specific EIIB.

## Interactions and regulation (reference wiring, genes placed by orthology)
- Key: -> activation, -| inhibition, => induced expression, =| repressed expression, --- binding, -+- dissociation, ..> indirect effect, -/- lost interaction, ... state change.
- ptsP -> X994_6006 [ptsH]/X994_2258 [ptsH] (phosphorylation)
- X994_6006 [ptsH]/X994_2258 [ptsH] -> nagE; X994_2259 [manXa] (phosphorylation)
- X994_2259 [manXa] is linked to D-Mannose 6-phosphate (relation type not given)
- nagE is linked to N-Acetyl-D-glucosamine 6-phosphate (relation type not given)
- ptsP -> ptsP/X994_6006 [ptsH]/X994_2258 [ptsH] (phosphorylation)
- D-Mannose is linked to X994_2259 [manXa] (relation type not given)
- N-Acetyl-D-glucosamine is linked to nagE (relation type not given)
- Nitrogen is linked to ptsN (relation type not given)

## Genes
- ptsP (X994_2257): phosphoenolpyruvate-protein phosphotransferase [K08483; EC 2.7.3.9]
- X994_6006: phosphocarrier, HPr family protein [K02784]
- X994_2258: phosphocarrier, HPr family protein [K02784]
- nagE (X994_2197): PTS system, N-acetylglucosamine-specific IIBC component [K02804; EC 2.7.1.193]
- X994_2259: PTS system fructose IIA component family protein [K02793; EC 2.7.1.191]
- ptsP (X994_2198): phosphoenolpyruvate-protein phosphotransferase [K23993; EC 2.7.3.9, 2.7.1.202]
- ptsN (X994_2163): PTS IIA-like nitrogen-regulatory protein PtsN [K02806; EC 2.7.1.-]
